# Cardiolipin Biosynthesis CL(i-15:0/16:0/i-18:0/i-18:0) (SMP0236096, PW237841)

Organism: Homo sapiens
Category: Metabolite Pathway / Metabolic

## Description
Cardiolipin (CL) is an important component of the inner mitochondrial membrane where it constitutes about 20% of the total lipid composition. It is essential for the optimal function of numerous enzymes that are involved in mitochondrial energy metabolism (Wikipedia). Cardiolipin biosynthesis occurs mainly in the mitochondria, but there also exists an alternative synthesis route for CDP-diacylglycerol that takes place in the endoplasmic reticulum. This second route may supplement this pathway. All membrane-localized enzymes are coloured dark green in the image. First, dihydroxyacetone phosphate (or glycerone phosphate) from glycolysis is used by the cytosolic enzyme glycerol-3-phosphate dehydrogenase [NAD(+)] to synthesize sn-glycerol 3-phosphate. Second, the mitochondrial outer membrane enzyme glycerol-3-phosphate acyltransferase esterifies an acyl-group to the sn-1 position of sn-glycerol 3-phosphate to form 1-acyl-sn-glycerol 3-phosphate (lysophosphatidic acid or LPA). Third, the enzyme 1-acyl-sn-glycerol-3-phosphate acyltransferase converts LPA into phosphatidic acid (PA or 1,2-diacyl-sn-glycerol 3-phosphate) by esterifying an acyl-group to the sn-2 position of the glycerol backbone. PA is then transferred to the inner mitochondrial membrane to continue cardiolipin synthesis. Fourth, magnesium-dependent phosphatidate cytidylyltransferase catalyzes the conversion of PA into CDP-diacylglycerol. Fifth, CDP-diacylglycerol--glycerol-3-phosphate 3-phosphatidyltransferase synthesizes phosphatidylglycerophosphate (PGP). Sixth, phosphatidylglycerophosphatase and protein-tyrosine phosphatase dephosphorylates PGP to form phosphatidylglycerol (PG). Last, cardiolipin synthase catalyzes the synthesis of cardiolipin by transferring a phosphatidyl group from a second CDP-diacylglycerol to PG. It requires a divalent metal cation cofactor.

## Proteins
Glycerol-3-phosphate dehydrogenase [NAD(+)], cytoplasmic (GPD1, P21695); 1-Acyl-sn-glycerol-3-phosphate acyltransferase epsilon (AGPAT5, Q9NUQ2); Phosphatidate cytidylyltransferase 2 (CDS2, O95674); CDP-diacylglycerol--glycerol-3-phosphate 3-phosphatidyltransferase, mitochondrial (PGS1, Q32NB8); Phosphatidylglycerophosphatase and protein-tyrosine phosphatase 1 (PTPMT1, Q8WUK0); Cardiolipin synthase (CRLS1, Q9UJA2); Glycerol-3-phosphate acyltransferase

## Genes in the diagram
GPAM

## Metabolites
CDP-DG(i-18:0/i-18:0); Coenzyme A; Cytidine monophosphate; Cytidine triphosphate; Dihydroxyacetone phosphate; Glycerol 3-phosphate; Hydrogen Ion; Isopentadecanoyl-CoA; LysoPA(i-15:0/0:0); NAD; NADH; PA(i-15:0/16:0); PG(16:0/16:0); Phosphate; Pyrophosphate; Water

## Reactions among these elements
1. Dihydroxyacetone phosphate + NADH => Glycerol 3-phosphate + NAD; catalysed by Glycerol-3-phosphate dehydrogenase [NAD(+)], cytoplasmic (GPD1)
2. Isopentadecanoyl-CoA + Glycerol 3-phosphate => Coenzyme A + LysoPA(i-15:0/0:0); catalysed by Glycerol-3-phosphate acyltransferase

## References
PMID 16678169, PMID 21173190, PMID 22409430, PMID 18238778, PMID 16460752, PMID 24549054, PMID 7772607, PMID 14702039, PMID 17974005